Pathway: Biosynthesis of cofactors - Geotalea uraniireducens (part 2 of 2)
KEGG pathway gur01240
Organism: Geotalea uraniireducens (Prokaryotes > Bacteria > Thermodesulfobacteriota > Geotalea)
Genes are placed on KEGG's reference pathway by orthology. The organism may not use every step.

Pimeloyl-ACP biosynthesis, BioC-BioH pathway, malonyl-ACP => pimeloyl-ACP (module M00572, partly present)
Step 8: 3-Hydroxypimeloyl-[acp] methyl ester => Enoylpimeloyl-[acp] methyl ester. 3-Hydroxypimeloyl-[acp] methyl ester <=> Enoylpimeloyl-[acp] methyl ester + H2O (R10121, EC 4.2.1.59). Catalysed by 3-hydroxyacyl-[acyl-carrier-protein] dehydratase: Gura_3234, Gura_3604.
Step 9: Enoylpimeloyl-[acp] methyl ester => Pimeloyl-[acyl-carrier protein] methyl ester. Enoylpimeloyl-[acp] methyl ester + NADPH + H+ <=> Pimeloyl-[acyl-carrier protein] methyl ester + NADP+ (R10122, EC 1.3.1.10). Catalysed by enoyl-[acyl-carrier protein] reductase I: Gura_0906.
Step 10: Pimeloyl-[acyl-carrier protein] methyl ester => Pimeloyl-[acyl-carrier protein]. Reaction R09725. No gene is listed for this step.

Riboflavin biosynthesis, plants and bacteria, GTP => riboflavin/FMN/FAD (module M00125, partly present)
Step 1: GTP => 2,5-Diamino-6-(5-phospho-D-ribosylamino)pyrimidin-4(3H)-one. GTP + 4 H2O <=> Formate + 2,5-Diamino-6-(5-phospho-D-ribosylamino)pyrimidin-4(3H)-one + 2 Orthophosphate (R00425, EC 3.5.4.25). Catalysed by 3,4-dihydroxy 2-butanone 4-phosphate synthase / GTP cyclohydrolase II: Gura_2181.
Step 2: 2,5-Diamino-6-(5-phospho-D-ribosylamino)pyrimidin-4(3H)-one => 5-Amino-6-(5'-phosphoribosylamino)uracil. 2,5-Diamino-6-(5-phospho-D-ribosylamino)pyrimidin-4(3H)-one + H2O <=> 5-Amino-6-(5'-phosphoribosylamino)uracil + Ammonia (R03459, EC 3.5.4.26). Catalysed by diaminohydroxyphosphoribosylaminopyrimidine deaminase / 5-amino-6-(5-phosphoribosylamino)uracil reductase: Gura_2183.
Step 3: 5-Amino-6-(5'-phosphoribosylamino)uracil => 5-Amino-6-(5'-phospho-D-ribitylamino)uracil. 5-Amino-6-(5'-phospho-D-ribitylamino)uracil + NADP+ <=> 5-Amino-6-(5'-phosphoribosylamino)uracil + NADPH + H+ (R03458, EC 1.1.1.193). Catalysed by diaminohydroxyphosphoribosylaminopyrimidine deaminase / 5-amino-6-(5-phosphoribosylamino)uracil reductase: Gura_2183.
Step 4: 5-Amino-6-(5'-phospho-D-ribitylamino)uracil => 5-Amino-6-(1-D-ribitylamino)uracil. Reaction R07280. No gene is listed for this step.
Step 5: New starting compound: D-Ribulose 5-phosphate => L-3,4-Dihydroxybutan-2-one 4-phosphate. D-Ribulose 5-phosphate <=> L-3,4-Dihydroxybutan-2-one 4-phosphate + Formate (R07281, EC 4.1.99.12). Catalysed by 3,4-dihydroxy 2-butanone 4-phosphate synthase / GTP cyclohydrolase II: Gura_2181.
Step 6: 5-Amino-6-(1-D-ribitylamino)uracil + L-3,4-Dihydroxybutan-2-one 4-phosphate => 6,7-Dimethyl-8-(D-ribityl)lumazine. 5-Amino-6-(1-D-ribitylamino)uracil + L-3,4-Dihydroxybutan-2-one 4-phosphate <=> 6,7-Dimethyl-8-(D-ribityl)lumazine + 2 H2O + Orthophosphate (R04457, EC 2.5.1.78). Catalysed by 6,7-dimethyl-8-ribityllumazine synthase: Gura_2180.
Step 7: 6,7-Dimethyl-8-(D-ribityl)lumazine => Riboflavin. 2 6,7-Dimethyl-8-(D-ribityl)lumazine <=> Riboflavin + 5-Amino-6-(1-D-ribitylamino)uracil (R00066, EC 2.5.1.9). Catalysed by riboflavin synthase: Gura_2182.
Step 8: Riboflavin => FMN. ATP + Riboflavin <=> ADP + FMN (R00549, EC 2.7.1.26). Catalysed by riboflavin kinase / FMN adenylyltransferase: Gura_2686.
Step 9: FMN => FAD. ATP + FMN <=> Diphosphate + FAD (R00161, EC 2.7.7.2). Catalysed by riboflavin kinase / FMN adenylyltransferase: Gura_2686.

Heme biosynthesis, bacteria, glutamyl-tRNA => coproporphyrin III => heme (module M00926, partly present)
Step 1: L-Glutamyl-tRNA(Glu) => (S)-4-Amino-5-oxopentanoate. Reaction R04109 (Gura_0360), as in step 1 of module M00846.
Step 2: (S)-4-Amino-5-oxopentanoate => 5-Aminolevulinate. Reaction R02272 (Gura_4245), as in step 2 of module M00846.
Step 3: 5-Aminolevulinate => Porphobilinogen. Reaction R00036 (Gura_0347), as in step 3 of module M00846.
Step 4: Porphobilinogen => Hydroxymethylbilane. Reaction R00084 (Gura_0359), as in step 4 of module M00846.
Step 5: Hydroxymethylbilane => Uroporphyrinogen III. Reaction R03165 (Gura_0358), as in step 5 of module M00846.
Step 6: Uroporphyrinogen III => Coproporphyrinogen III. Reaction R03197 (Gura_0015), as in step 7 of module M00121.
Step 7: Coproporphyrinogen III => Coproporphyrin III. Coproporphyrinogen III + 3 Oxygen <=> Coproporphyrin III + 3 Hydrogen peroxide (R04178, EC 1.3.3.15). Catalysed by protoporphyrinogen/coproporphyrinogen III oxidase: Gura_0144, Gura_0933.
Step 8: Coproporphyrin III => Fe-coproporphyrin III. Fe-coproporphyrin III + 2 H+ <=> Coproporphyrin III + Fe2+ (R11329, EC 4.99.1.9). Catalysed by protoporphyrin/coproporphyrin ferrochelatase: Gura_0173.
Step 9: Fe-coproporphyrin III => Heme. Reaction R11522. No gene is listed for this step.

Cobalamin biosynthesis, aerobic, uroporphyrinogen III => precorrin 2 => cobyrinate a,c-diamide (module M00925, partly present)
Step 1: Uroporphyrinogen III => Precorrin 2. Reaction R03194 (Gura_0358), as in step 6 of module M00846.
Step 2: Precorrin 2 => Precorrin 3A. S-Adenosyl-L-methionine + Precorrin 2 <=> S-Adenosyl-L-homocysteine + Precorrin 3A + H+ (R03948, EC 2.1.1.130). Catalysed by precorrin-2/cobalt-factor-2 C20-methyltransferase: Gura_0036.
Step 3: Precorrin 3A => Precorrin 3B. Reaction R05217. No gene is listed for this step.
Step 4: Precorrin 3B => Precorrin 4. Reaction R05180. No gene is listed for this step.
Step 5: Precorrin 4 => Precorrin 5. S-Adenosyl-L-methionine + Precorrin 4 <=> S-Adenosyl-L-homocysteine + Precorrin 5 (R05181, EC 2.1.1.133). Catalysed by precorrin-4/cobalt-precorrin-4 C11-methyltransferase: Gura_0039.
Step 6: Precorrin 5 => Precorrin 6X. Reaction R05219. No gene is listed for this step.
Step 7: Precorrin 6X => Precorrin 6Y. Reaction R05150. No gene is listed for this step.
Step 8: Precorrin 6Y => Precorrin 8X. 2 S-Adenosyl-L-methionine + Precorrin 6Y <=> 2 S-Adenosyl-L-homocysteine + Precorrin 8X + CO2 (R05149, EC 2.1.1.132). Catalysed by precorrin-6B C5,15-methyltransferase / cobalt-precorrin-6B C5,C15-methyltransferase: Gura_0035.
Step 9: Precorrin 8X <=> Hydrogenobyrinate (R05177, EC 5.4.99.61). Catalysed by precorrin-8X/cobalt-precorrin-8 methylmutase: Gura_0033.
Step 10: Hydrogenobyrinate => Hydrogenobyrinate a,c diamide. Hydrogenobyrinate + 2 L-Glutamine + 2 ATP + 2 H2O <=> Hydrogenobyrinate a,c diamide + 2 Orthophosphate + 2 L-Glutamate + 2 ADP (R05224, EC 6.3.5.9). Catalysed by cobyrinic acid a,c-diamide synthase: Gura_4184.
Step 11: Hydrogenobyrinate a,c diamide => Cob(II)yrinate a,c diamide. Hydrogenobyrinate a,c diamide + Cobalt ion + ATP + H2O <=> Cob(II)yrinate a,c diamide + Orthophosphate + ADP + H+ (R05227, EC 6.6.1.2). Catalysed by cobaltochelatase CobN: Gura_0774.

De novo pyrimidine biosynthesis, glutamine (+ PRPP) => UMP (module M00051, partly present)
Step 1: L-Glutamine => Carbamoyl phosphate. 2 ATP + L-Glutamine + HCO3- + H2O <=> 2 ADP + Orthophosphate + L-Glutamate + Carbamoyl phosphate (R00575, EC 6.3.5.5). Catalysed by carbamoyl-phosphate synthase large subunit: Gura_1864; carbamoyl-phosphate synthase small subunit: Gura_1858.
Step 2: Carbamoyl phosphate => N-Carbamoyl-L-aspartate. Carbamoyl phosphate + L-Aspartate <=> Orthophosphate + N-Carbamoyl-L-aspartate (R01397, EC 2.1.3.2). Catalysed by aspartate carbamoyltransferase catalytic subunit: Gura_1856.
Step 3: N-Carbamoyl-L-aspartate => (S)-Dihydroorotate. (S)-Dihydroorotate + H2O <=> N-Carbamoyl-L-aspartate (R01993, EC 3.5.2.3). Catalysed by dihydroorotase: Gura_1857.
Step 4: (S)-Dihydroorotate => Orotate. (S)-Dihydroorotate + NAD+ <=> Orotate + H+ + NADH (R01869, EC 1.3.1.14). Catalysed by dihydroorotate dehydrogenase electron transfer subunit: Gura_2151; dihydroorotate dehydrogenase (NAD+) catalytic subunit: Gura_2150.
Step 5: Orotate + 5-Phospho-alpha-D-ribose 1-diphosphate => Orotidine 5'-phosphate. Orotidine 5'-phosphate + Diphosphate <=> Orotate + 5-Phospho-alpha-D-ribose 1-diphosphate (R01870, EC 2.4.2.10). Catalysed by orotate phosphoribosyltransferase: Gura_2069.
Step 6: Orotidine 5'-phosphate => UMP. Orotidine 5'-phosphate <=> UMP + CO2 (R00965, EC 4.1.1.23). Catalysed by orotidine-5'-phosphate decarboxylase: Gura_2797.

Thiamine biosynthesis, prokaryotes, AIR (+ DXP/tyrosine) => TMP/TPP (module M00127, partly present)
Step 1: Sulfur-carrier protein => Adenylyl-[sulfur-carrier protein]. Reaction R07459. No gene is listed for this step.
Step 2: Adenylyl-[sulfur-carrier protein] => Thiocarboxy-[sulfur-carrier protein]. Reaction R07461. No gene is listed for this step.
Step 3: New starting compound: L-Tyrosine => Iminoglycine. Reaction R10246. No gene is listed for this step.
Step 4: 1-Deoxy-D-xylulose 5-phosphate + Iminoglycine + Thiocarboxy-[sulfur-carrier protein] => 2-[(2R,5Z)-2-Carboxy-4-methylthiazol-5(2H)-ylidene]ethyl phosphate. 1-Deoxy-D-xylulose 5-phosphate + Iminoglycine + Thiocarboxy-[sulfur-carrier protein] <=> 2-[(2R,5Z)-2-Carboxy-4-methylthiazol-5(2H)-ylidene]ethyl phosphate + Sulfur-carrier protein + 2 H2O (R10247, EC 2.8.1.10). Catalysed by thiazole synthase: Gura_3659.
Step 5: 2-[(2R,5Z)-2-Carboxy-4-methylthiazol-5(2H)-ylidene]ethyl phosphate => 2-(2-Carboxy-4-methylthiazol-5-yl)ethyl phosphate. Reaction R09977. No gene is listed for this step.
Step 6: New starting compound: Aminoimidazole ribotide => 4-Amino-2-methyl-5-(phosphooxymethyl)pyrimidine. Aminoimidazole ribotide + S-Adenosyl-L-methionine <=> 4-Amino-2-methyl-5-(phosphooxymethyl)pyrimidine + 5'-Deoxyadenosine + L-Methionine + Formate + CO (R03472, EC 4.1.99.17). Catalysed by phosphomethylpyrimidine synthase: Gura_3852.
Step 7: 4-Amino-2-methyl-5-(phosphooxymethyl)pyrimidine => 4-Amino-5-hydroxymethyl-2-methylpyrimidine diphosphate. ATP + 4-Amino-2-methyl-5-(phosphooxymethyl)pyrimidine <=> ADP + 4-Amino-5-hydroxymethyl-2-methylpyrimidine diphosphate (R04509, EC 2.7.4.7). Catalysed by hydroxymethylpyrimidine kinase / phosphomethylpyrimidine kinase / thiamine-phosphate diphosphorylase: Gura_3851.
Step 8: 4-Amino-5-hydroxymethyl-2-methylpyrimidine diphosphate + 2-(2-Carboxy-4-methylthiazol-5-yl)ethyl phosphate => Thiamin monophosphate. 4-Amino-5-hydroxymethyl-2-methylpyrimidine diphosphate + 2-(2-Carboxy-4-methylthiazol-5-yl)ethyl phosphate <=> Thiamin monophosphate + Diphosphate + CO2 (R10712, EC 2.5.1.3). Catalysed by thiamine-phosphate pyrophosphorylase: Gura_3660; hydroxymethylpyrimidine kinase / phosphomethylpyrimidine kinase / thiamine-phosphate diphosphorylase: Gura_3851.
Step 9: Thiamin monophosphate => Thiamin diphosphate. ATP + Thiamin monophosphate <=> ADP + Thiamin diphosphate (R00617, EC 2.7.4.16). Catalysed by thiamine-monophosphate kinase: Gura_0692.

Pyridoxal phosphate biosynthesis, erythrose-4P => pyridoxal-P (module M00124, partly present)
Step 1: D-Erythrose 4-phosphate <=> 4-Phospho-D-erythronate. Reaction R01825. No gene is listed for this step.
Step 2: 4-Phospho-D-erythronate <=> 2-Oxo-3-hydroxy-4-phosphobutanoate. Reaction R04210. No gene is listed for this step.
Step 3: 2-Oxo-3-hydroxy-4-phosphobutanoate <=> O-Phospho-4-hydroxy-L-threonine. Reaction R05085. No gene is listed for this step.
Step 4: O-Phospho-4-hydroxy-L-threonine => 2-Amino-3-oxo-4-phosphonooxybutyrate. O-Phospho-4-hydroxy-L-threonine + NAD+ <=> 2-Amino-3-oxo-4-phosphonooxybutyrate + NADH + H+ (R05681, EC 1.1.1.262). Catalysed by 4-hydroxythreonine-4-phosphate dehydrogenase: Gura_4268.
Step 5: 2-Amino-3-oxo-4-phosphonooxybutyrate => 3-Amino-2-oxopropyl phosphate. 2-Amino-3-oxo-4-phosphonooxybutyrate <=> 3-Amino-2-oxopropyl phosphate + CO2 (R07406, EC 1.1.1.262). Catalysed by 4-hydroxythreonine-4-phosphate dehydrogenase: Gura_4268.
Step 6: 3-Amino-2-oxopropyl phosphate => Pyridoxine phosphate. 3-Amino-2-oxopropyl phosphate + 1-Deoxy-D-xylulose 5-phosphate <=> Pyridoxine phosphate + Orthophosphate + 2 H2O (R05838, EC 2.6.99.2). Catalysed by pyridoxine 5-phosphate synthase: Gura_2729.
Step 7: Pyridoxine phosphate => Pyridoxal phosphate. Pyridoxine phosphate + Oxygen <=> Hydrogen peroxide + Pyridoxal phosphate (R00278, EC 1.4.3.5). Catalysed by pyridoxamine 5'-phosphate oxidase: Gura_0275.

C1-unit interconversion, prokaryotes (module M00140, partly present)
Step 1: Tetrahydrofolate => 5,10-Methylenetetrahydrofolate. 5,10-Methylenetetrahydrofolate + Glycine + H2O <=> Tetrahydrofolate + L-Serine (R00945, EC 2.1.2.1). Catalysed by glycine hydroxymethyltransferase: Gura_1881.
Step 2: 5,10-Methylenetetrahydrofolate <=> 5,10-Methenyltetrahydrofolate. 5,10-Methylenetetrahydrofolate + NADP+ <=> 5,10-Methenyltetrahydrofolate + NADPH (R01220, EC 1.5.1.5). Catalysed by methylenetetrahydrofolate dehydrogenase (NADP+) / methenyltetrahydrofolate cyclohydrolase: Gura_1169.
Step 3: 5,10-Methenyltetrahydrofolate <=> 10-Formyltetrahydrofolate. 5,10-Methenyltetrahydrofolate + H2O <=> 10-Formyltetrahydrofolate + H+ (R01655, EC 3.5.4.9). Catalysed by methylenetetrahydrofolate dehydrogenase (NADP+) / methenyltetrahydrofolate cyclohydrolase: Gura_1169.
Step 4: 10-Formyltetrahydrofolate => Tetrahydrofolate. Reaction R00943. No gene is listed for this step.

Biotin biosynthesis, pimeloyl-ACP/CoA => biotin (module M00123, partly present)
Step 1: Pimeloyl-[acyl-carrier protein] => 8-Amino-7-oxononanoate. Reaction R10124. No gene is listed for this step.
Step 2: New starting compound: Pimeloyl-CoA => 8-Amino-7-oxononanoate. Reaction R03210. No gene is listed for this step.
Step 3: 8-Amino-7-oxononanoate => 7,8-Diaminononanoate. S-Adenosyl-L-methionine + 8-Amino-7-oxononanoate <=> S-Adenosyl-4-methylthio-2-oxobutanoate + 7,8-Diaminononanoate (R03231, EC 2.6.1.62). Catalysed by adenosylmethionine---8-amino-7-oxononanoate aminotransferase: Gura_2244.
Step 4: 7,8-Diaminononanoate => Dethiobiotin. ATP + 7,8-Diaminononanoate + CO2 <=> ADP + Orthophosphate + Dethiobiotin (R03182, EC 6.3.3.3). Catalysed by dethiobiotin synthetase: Gura_2243.
Step 5: Dethiobiotin => Biotin. Dethiobiotin + Sulfur donor + 2 S-Adenosyl-L-methionine + 2 e- + 2 H+ <=> Biotin + 2 L-Methionine + 2 5'-Deoxyadenosine (R01078, EC 2.8.1.6). Catalysed by biotin synthase: Gura_2242.

Further reactions
- Demethylmenaquinol => Menaquinol. Demethylmenaquinol + S-Adenosyl-L-methionine <=> Menaquinol + S-Adenosyl-L-homocysteine (R09736, EC 2.1.1.163). Catalysed by demethylmenaquinone methyltransferase / 2-methoxy-6-polyprenyl-1,4-benzoquinol methylase: Gura_1366.
- 4-Hydroxybenzoate + all-trans-Polyprenyl diphosphate => 4-Hydroxy-3-polyprenylbenzoate. all-trans-Polyprenyl diphosphate + 4-Hydroxybenzoate <=> 4-Hydroxy-3-polyprenylbenzoate + Diphosphate (R05000, EC 2.5.1.39). Catalysed by 4-hydroxybenzoate polyprenyltransferase: Gura_4282.
- 4-Hydroxy-3-polyprenylbenzoate => 2-Polyprenylphenol. 2-Polyprenylphenol + CO2 <=> 4-Hydroxy-3-polyprenylbenzoate (R04985, EC 4.1.1.98). Catalysed by 4-hydroxy-3-polyprenylbenzoate decarboxylase: Gura_1842, Gura_2520, Gura_4281; flavin prenyltransferase: Gura_4283.
- 2-Methoxy-6-all-trans-polyprenyl-1,4-benzoquinol => 5-Methoxy-2-methyl-3-(all-trans-polyprenyl)benzene-1,4-diol. S-Adenosyl-L-methionine + 2-Methoxy-6-all-trans-polyprenyl-1,4-benzoquinol <=> S-Adenosyl-L-homocysteine + 5-Methoxy-2-methyl-3-(all-trans-polyprenyl)benzene-1,4-diol (R09737, EC 2.1.1.201). Catalysed by demethylmenaquinone methyltransferase / 2-methoxy-6-polyprenyl-1,4-benzoquinol methylase: Gura_1366.
- L-Formylkynurenine => L-Kynurenine. L-Formylkynurenine + H2O <=> Formate + L-Kynurenine (R01959, EC 3.5.1.9). Catalysed by arylformamidase: Gura_0174.
- D-Fructose 6-phosphate => D-Mannose 6-phosphate. D-Mannose 6-phosphate <=> D-Fructose 6-phosphate (R00772, EC 5.3.1.8). Catalysed by mannose-6-phosphate isomerase: Gura_3271.
- GDP-mannose <=> GDP-L-galactose (R00889, EC 5.1.3.18). Catalysed by GDP-D-mannose 3', 5'-epimerase: Gura_1677.
- D-Glucose 1-phosphate => UDP-glucose. UTP + D-Glucose 1-phosphate <=> Diphosphate + UDP-glucose (R00289, EC 2.7.7.9). Catalysed by UTP--glucose-1-phosphate uridylyltransferase: Gura_1172.
- UDP-glucose => UDP-glucuronate. UDP-glucose + H2O + 2 NAD+ <=> UDP-glucuronate + 2 NADH + 2 H+ (R00286, EC 1.1.1.22). Catalysed by UDPglucose 6-dehydrogenase: Gura_2308.
- Thiamin monophosphate => Thiamine. Thiamin monophosphate + H2O <=> Thiamine + Orthophosphate (R02135, EC 3.1.3.1). Catalysed by alkaline phosphatase: Gura_2889.
- 8-Amino-7-(carboxyamino)nonanoate => Dethiobiotin. 8-Amino-7-(carboxyamino)nonanoate + ATP <=> Dethiobiotin + ADP + Orthophosphate (R12934, EC 6.3.3.3). Catalysed by dethiobiotin synthetase: Gura_2243.
- Fe-coproporphyrin III => Heme. Fe-coproporphyrin III + 2 S-Adenosyl-L-methionine <=> Heme + 2 CO2 + 2 5'-Deoxyadenosine + 2 L-Methionine (R12002, EC 1.3.98.6). Catalysed by AdoMet-dependent heme synthase: Gura_0014.
- Chorismate => 4-Amino-4-deoxychorismate. Chorismate + L-Glutamine <=> 4-Amino-4-deoxychorismate + L-Glutamate (R01716, EC 2.6.1.85). Catalysed by para-aminobenzoate synthetase / 4-amino-4-deoxychorismate lyase: Gura_0607.
- 4-Amino-4-deoxychorismate => 4-Aminobenzoate. 4-Amino-4-deoxychorismate <=> 4-Aminobenzoate + Pyruvate (R05553, EC 4.1.3.38). Catalysed by para-aminobenzoate synthetase / 4-amino-4-deoxychorismate lyase: Gura_0607.
- Phylloquinone => Phylloquinol. Phylloquinone + NADH + H+ <=> Phylloquinol + NAD+ (R03816, EC 1.6.5.2). Catalysed by NAD(P)H dehydrogenase (quinone): Gura_0096; NAD(P)H dehydrogenase (quinone): Gura_2508.
- Heme => Heme O. Heme + H2O + trans,trans-Farnesyl diphosphate <=> Heme O + Diphosphate (R07411, EC 2.5.1.141). Catalysed by heme o synthase: Gura_0404.
- Heme O => Heme A. Heme O + H2O + 2 Acceptor <=> Heme A + 2 Reduced acceptor (R07412, EC 1.17.99.9). Catalysed by heme a synthase: Gura_0405.
- GTP => 7,8-Dihydroneopterin 3'-triphosphate. GTP + H2O <=> 7,8-Dihydroneopterin 3'-triphosphate + Formate (R00424, EC 3.5.4.16). Catalysed by GTP cyclohydrolase IB: Gura_4045.
- 7,8-Dihydroneopterin 3'-triphosphate => 6-Pyruvoyltetrahydropterin. 7,8-Dihydroneopterin 3'-triphosphate <=> 6-Pyruvoyltetrahydropterin + Triphosphate (R04286, EC 4.2.3.12). Catalysed by 6-pyruvoyltetrahydropterin/6-carboxytetrahydropterin synthase: Gura_2121.
- 4-Methyl-5-(2-phosphooxyethyl)thiazole + 4-Amino-5-hydroxymethyl-2-methylpyrimidine diphosphate => Thiamin monophosphate. 4-Amino-5-hydroxymethyl-2-methylpyrimidine diphosphate + 4-Methyl-5-(2-phosphooxyethyl)thiazole <=> Diphosphate + Thiamin monophosphate (R03223, EC 2.5.1.3). Catalysed by thiamine-phosphate pyrophosphorylase: Gura_3660; hydroxymethylpyrimidine kinase / phosphomethylpyrimidine kinase / thiamine-phosphate diphosphorylase: Gura_3851.
- Menaquinone => Menaquinol. Menaquinone + H+ + NADH <=> Menaquinol + NAD+ (R02964, EC 1.6.5.2). Catalysed by NAD(P)H dehydrogenase (quinone): Gura_0096; NAD(P)H dehydrogenase (quinone): Gura_2508.
- NAD+ => NADP+. ATP + NAD+ <=> ADP + NADP+ (R00104, EC 2.7.1.23). Catalysed by NAD+ kinase: Gura_1706.
- 6-Hydroxymethyl-7,8-dihydropterin diphosphate => N-[(7,8-Dihydropterin-6-yl)methyl]-4-(beta-D-ribofuranosyl)aniline 5'-phosphate. 6-Hydroxymethyl-7,8-dihydropterin diphosphate + 4-(beta-D-Ribofuranosyl)aniline 5'-phosphate <=> N-[(7,8-Dihydropterin-6-yl)methyl]-4-(beta-D-ribofuranosyl)aniline 5'-phosphate + Diphosphate (R10339, EC 2.5.1.105). Catalysed by 7,8-dihydropterin-6-yl-methyl-4-(beta-D-ribofuranosyl)aminobenzene 5'-phosphate synthase: Gura_4225.
- Dihydrofolate <=> Folate. Dihydrofolate + NAD+ <=> Folate + NADH + H+ (R02235, EC 1.5.1.3). Catalysed by dihydrofolate reductase: Gura_0932.
- Folate => Tetrahydrofolate. Tetrahydrofolate + 2 NAD+ <=> Folate + 2 NADH + 2 H+ (R00937, EC 1.5.1.3). Catalysed by dihydrofolate reductase: Gura_0932.
- Tetrahydrofolate <=> THF-L-glutamate. ATP + Tetrahydrofolate + L-Glutamate <=> ADP + Orthophosphate + THF-L-glutamate (R00942, EC 6.3.2.17). Catalysed by dihydrofolate synthase / folylpolyglutamate synthase: Gura_3277.
- Folate => Tetrahydrofolate. Tetrahydrofolate + 2 NADP+ <=> Folate + 2 NADPH + 2 H+ (R00940, EC 1.5.1.3). Catalysed by dihydrofolate reductase: Gura_0932.
- Dihydrofolate <=> Folate. Dihydrofolate + NADP+ <=> Folate + NADPH + H+ (R02236, EC 1.5.1.3). Catalysed by dihydrofolate reductase: Gura_0932.
- UDP-glucuronate <=> UDP-D-galacturonate (R01385, EC 5.1.3.6). Catalysed by UDP-glucuronate 4-epimerase: Gura_2302, Gura_2598.
- 4-Amino-5-hydroxymethyl-2-methylpyrimidine => 4-Amino-2-methyl-5-(phosphooxymethyl)pyrimidine. ATP + 4-Amino-5-hydroxymethyl-2-methylpyrimidine <=> ADP + 4-Amino-2-methyl-5-(phosphooxymethyl)pyrimidine (R03471, EC 2.7.1.49). Catalysed by hydroxymethylpyrimidine kinase / phosphomethylpyrimidine kinase / thiamine-phosphate diphosphorylase: Gura_3851.
- Enzyme N6-(dihydrolipoyl)lysine <=> Enzyme N6-(lipoyl)lysine. Enzyme N6-(dihydrolipoyl)lysine + NAD+ <=> Enzyme N6-(lipoyl)lysine + NADH + H+ (R07618, EC 1.8.1.4). Catalysed by dihydrolipoyl dehydrogenase: Gura_1264.
- L-Methionine => S-Adenosyl-L-methionine. Orthophosphate + Diphosphate + S-Adenosyl-L-methionine <=> ATP + L-Methionine + H2O (R00177, EC 2.5.1.6). Catalysed by S-adenosylmethionine synthetase: Gura_1332, Gura_1448.
- Nicotinamide => Nicotinate. Nicotinamide + H2O <=> Nicotinate + Ammonia (R01268, EC 3.5.1.19). Catalysed by nicotinamidase/pyrazinamidase: Gura_0168, Gura_1739.
- Nicotinate => Nicotinate D-ribonucleotide. Nicotinate D-ribonucleotide + Diphosphate + ADP + Orthophosphate <=> Nicotinate + 5-Phospho-alpha-D-ribose 1-diphosphate + ATP + H2O + H+ (R01724, EC 6.3.4.21). Catalysed by nicotinate phosphoribosyltransferase: Gura_1758.
- Cob(I)alamin => Cobamide coenzyme. ATP + Cob(I)alamin <=> Triphosphate + Cobamide coenzyme (R01492, EC 2.5.1.17). Catalysed by cob(I)alamin adenosyltransferase: Gura_0074, Gura_2025.
- L-Cysteine => [Enzyme]-S-sulfanylcysteine. [Enzyme]-cysteine + L-Cysteine <=> [Enzyme]-S-sulfanylcysteine + L-Alanine (R07460, EC 2.8.1.7). Catalysed by cysteine desulfurase: Gura_1493, Gura_1833, Gura_2472.
- 7,8-Dihydrobiopterin => Tetrahydrobiopterin. Tetrahydrobiopterin + NADP+ <=> 7,8-Dihydrobiopterin + NADPH + H+ (R11765, EC 1.5.1.3). Catalysed by dihydrofolate reductase: Gura_0932.
- THF-polyglutamate <=> THF-polyglutamate. ATP + THF-polyglutamate(n) + L-Glutamate <=> ADP + Orthophosphate + THF-polyglutamate(n+1) (R04241, EC 6.3.2.17). Catalysed by dihydrofolate synthase / folylpolyglutamate synthase: Gura_3277.

Modules complete in this genome
- Tetrahydrofolate biosynthesis, GTP => THF (M00126)
- Adenine ribonucleotide biosynthesis, IMP => ADP,ATP (M00049)
- Pyrimidine ribonucleotide biosynthesis, UMP => UDP/UTP,CDP/CTP (M00052)
- NAD biosynthesis, aspartate => quinolinate => NAD (M00115)
- Pantothenate biosynthesis, valine/L-aspartate => pantothenate (M00119)
- Coenzyme A biosynthesis, pantothenate => CoA (M00120)
- Cobalamin biosynthesis, cobyrinate a,c-diamide => cobalamin (M00122)
- Siroheme biosynthesis, glutamyl-tRNA => siroheme (M00846)
- Lipoic acid biosynthesis, plants and bacteria, octanoyl-ACP => dihydrolipoyl-E2/H (M00881)
- Molybdenum cofactor biosynthesis, GTP => molybdenum cofactor (M00880)
- Menaquinone biosynthesis, futalosine pathway (M00930)
